Reactions with no subsystem in Gardnerella vaginalis
Subsystem of 2702.491 (emmamglass/bacterialvaginosis_interactions), a genome-scale metabolic model of Gardnerella vaginalis. It holds 90 reactions and 34 genes.
The model names genes by KEGG entries, such as rpe:RPE_1761. These are probably homologs, not this organism's own genes.

- Adenylylselenate + ATP ⇌ 3'-Phosphoadenylylselenate + ADP + H+ in the cytosol. ATP:adenylylsulfate 3'-phosphotransferase (EC 2.7.1.25), encoded by rpe:RPE_1761 or gak:X907_0578 or azt:TSH58p_03810.
- 2 GTP ⇌ cdiGMP + 2 PPi + 2 H+ in the cytosol. Pled (EC 2.7.7.65), encoded by dto:TOL2_C38020 or ccro:CMC5_067180 or pcay:FRD00_28285 or mbu:Mbur_1899.
- Starch ⇌ Dextrin in the cytosol. Alpha-Amylase, Amy3, Putative / 1,4-Alpha-D-Glucan Glucanohydrolase, Putative (EC 3.2.1.1), encoded by gva:HMPREF0424_0609.
- N-Acetylmuramoyl-Ala + H2O ⇌ N-Acetyl-D-muramoate + L-Alanine in the cytosol. N-Acetylmuramoyl-Ala amidohydrolase (EC 3.5.1.28), encoded by cth:Cthe_0605 or aur:HMPREF9243_1865 or lbh:Lbuc_2119.
- L-ala-L-leu + H2O ⇌ L-Alanine + L-Leucine in the cytosol. aminopeptidase (ala-leu), no gene assigned.
- L-met-L-ala + H2O ⇌ L-Alanine + L-Methionine in the cytosol. aminopeptidase (met-ala), no gene assigned.
- L-ala-L-gln + H2O ⇌ L-Alanine + L-Glutamine in the cytosol. aminopeptidase (ala-gln), no gene assigned.
- 0.05 L-Histidine + 0.5 L-Alanine + 0.25 L-Arginine + 0.5 L-Asparagine + 0.5 L-Aspartate + 0.05 L-Cysteine + 0.25 L-Glutamine + 0.5 L-Glutamate + 0.5 Glycine + 0.5 L-Isoleucine + 0.5 L-Leucine + 0.5 L-Lysine + 0.25 L-Methionine + 0.5 L-Phenylalanine + 0.25 L-Proline + 0.5 L-Serine + 0.5 L-Threonine + 0.05 L-Tryptophan + 0.25 L-Tyrosine + 0.5 L-Valine + H2O + 20 ATP → Protein biosynthesis + 20 ADP + 20 Phosphate in the cytosol. Protein biosynthesis, no gene assigned.
- 0.4 Protein biosynthesis + 0.15 RNA transcription + 0.05 DNA replication + 0.05 Lipid + 0.2 Cell Wall polymer + 0.2 Cofactor Pool + 20 H2O + 20 ATP → Biomass + 20 ADP + 20 Phosphate in the cytosol. Biomass Reaction, no gene assigned.
- L-ala-L-his + H2O ⇌ L-Alanine + L-Histidine in the cytosol. aminopeptidase (ala-his), no gene assigned.
- L-Glutamine + Chorismate → Pyruvate + L-Glutamate + H+ + ABEE in the cytosol. para-aminobenzoate synthetase component II, no gene assigned.
- 2-Hydroxyethyl-ThPP + Pyruvate ⇌ (2S)-2-hydroxy-2-methyl-3-oxobutanoate + TPP in the cytosol. (S)-2-Acetolactate pyruvate-lyase (carboxylating) (EC 2.2.1.6), encoded by gva:HMPREF0424_1043.
- 2-Oxobutyrate + 2-Hydroxyethyl-ThPP ⇌ 2-Aceto-2-hydroxybutanoate + TPP in the cytosol. (S)-2-Aceto-2-hydroxybutanoate pyruvate-lyase (carboxylating) (EC 2.2.1.6), encoded by gva:HMPREF0424_1043.
- Pyruvate + 2-Hydroxyethyl-ThPP ⇌ TPP + ALCTT in the cytosol. 2-Acetolactate pyruvate-lyase (carboxylating) (EC 2.2.1.6), encoded by gva:HMPREF0424_1043.
- H2O + 1.5 O2 + Phosphate + Pyruvate + H+ ⇌ CO2 + 2 H2O2 + Acetylphosphate in the cytosol. Pyruvate Oxidase (2), no gene assigned.
- 0.005 ABEE + 0.005 Mn2+ + 0.005 Ca2+ + 0.005 Fe2+ + 0.005 K+ + 0.005 BIOT + 0.005 PAN + 0.005 Pyridoxol + 0.005 Folate + 0.005 Nicotinamide + 0.005 Riboflavin + 0.005 Thiamin + 0.005 Co2+ + 0.005 Mg + 0.005 Na+ + 0.005 Cl- + 0.005 Acetyl-CoA + 0.0005 CoA + 0.0005 FAD + 0.005 NAD + 0.005 NADH + 0.005 NADP + 0.005 NADPH + 0.005 ATP + 0.005 ADP + 0.5 Phosphate + 0.005 PPi + 0.005 GTP + 0.005 GDP → Cofactor Pool in the cytosol. Cofactor Pool, no gene assigned.
- ATP + H2CO3 + Holo-[carboxylase] ⇌ Carboxybiotin-carboxyl-carrier protein + ADP + Phosphate + H+ in the cytosol. biotin carboxylase (EC 6.3.4.14), encoded by gva:HMPREF0424_1199.
- H2S2O3 + O-Acetyl-L-serine + trdrd ⇌ Sulfite + Acetate + H+ + L-Cysteine + trdox in the cytosol. O3-Acetyl-L-serine acetate-lyase (adding hydrogen sulfide) (EC 2.5.1.47, 2.5.1.49), encoded by gva:HMPREF0424_0549 or gva:HMPREF0424_0640 or pfla:Pflav_073950.
- Citrate ⇌ Acetate + Oxaloacetate in the cytosol. Citrate Oxaloacetate-Lyase (Forming Acetate From The Pro-S Carboxymethyl Group Of Citrate) (EC 4.1.3.6), no gene assigned.
- 3 H2O + NADP + H2S ⇌ NADPH + 5 H+ + Sulfite in the cytosol. Hydrogen Sulfide Nadp Oxidoreductase, no gene assigned.
- APS + trdrd ⇌ AMP + H+ + Sulfite + trdox in the cytosol. Amp,Sulfite:Thioredoxin-Disulfide Oxidoreductase(Adenosine-5'-Phosphosulfate-Forming) (EC 1.8.4.10), no gene assigned.
- H2O + ATP + Selenomethionine ⇌ Se-Adenosylselenomethionine + Phosphate + PPi + H+ in the cytosol. Atp:L-Selenomethione S-Adenosyltransferase (EC 2.5.1.6), encoded by gva:HMPREF0424_0913.
- ATP + D-Fructose ⇌ D-fructose-6-phosphate + ADP + H+ in the cytosol. Fructokinase (EC 2.7.1.1, 2.7.1.4), encoded by gva:HMPREF0424_0462.
- UDP-L-arabinofuranose ⇌ UDP-L-arabinose in the cytosol. Os03g0599800 protein (EC 5.4.99.30), encoded by lacy:A4V08_23345 or gva:HMPREF0424_1179.
- ATP + N-Acetyl-beta-D-glucosamine ⇌ 2-acetamido-2-deoxy-1-O-phosphonato-alpha-D-glucopyranose + ADP + H+ in the cytosol. ATP:N-acetyl-D-glucosamine 1-phosphotransferase (EC 2.7.1.162), encoded by mro:MROS_1678.
- Base Q + tRNA guanine ⇌ tRNA queuine + Guanine in the cytosol. tRNA-guanine:queuine tRNA-ribosyltransferase (EC 2.4.2.29), encoded by gva:HMPREF0424_1343.
- Monocarboxylic acid amide + H2O ⇌ Carboxylic acid + NH3 in the cytosol. Monocarboxylic acid amide amidohydrolase (EC 3.5.1.4), encoded by lagg:B0E33_10030.
- 14 Farnesylfarnesylgeraniol + 37 1-4-Dihydroxy-2-naphthoate ⇌ 47 2dmmq7 + 27 CO2 + 14 PPi + 135 H+ in the cytosol. R05617_c, encoded by gva:HMPREF0424_0615.
- Cobalt-precorrin 6B + 2 S-Adenosyl-L-methionine ⇌ Cobalt-precorrin 8 + CO2 + 2 S-Adenosyl-homocysteine + H+ in the cytosol. precorrin-6Y C5,15-methyltransferase (decarboxylating) (EC 2.1.1.132), encoded by lmh:LMHCC_1455.
- dTDPglucose ⇌ dTDP-galactose in the cytosol. dTDPglucose 4-epimerase (EC 5.1.3.2), encoded by gva:HMPREF0424_1119.
- Cyanoglycoside + H2O ⇌ Cyanohydrin + D-Glucose in the cytosol. Cyanoglycoside glucohydrolase (EC 3.2.1.21), encoded by noa:BKM31_32915.
- D-Glucose + Galactose → LACT + H2O in the cytosol. B-Galactosidase (EC 3.2.1.108, 3.2.1.23), encoded by soi:I872_08150.
- tRNA with a 3' cytidine + CTP ⇌ tRNA with a 3' CC + PPi + H+ in the cytosol. CTP:tRNA cytidylyltransferase (EC 2.7.7.72), encoded by chu:CHU_2535.
- tRNA with a 3' CC + ATP ⇌ tRNA with a 3' CCA end + PPi + H+ in the cytosol. ATP:tRNA adenylyltransferase (EC 2.7.7.72), encoded by chu:CHU_2535.
- NAD + 4-(Phosphonooxy)-threonine → NADH + CO2 + 3-Amino-2-oxopropyl phosphate in the cytosol. 4-(phosphonooxy)threonine:NAD oxidoreductase (EC 1.1.1.262), encoded by rhj:HZY79_12550.
- Dethiobiotin + H2O + ATP + 2 NAD + H2S → 2 NADH + PPi + AMP + 3 H+ + BIOT in the cytosol. Biotin synthase, no gene assigned.
- 12 Reduced-ferredoxins + 40 H2O + 40 ATP + N2 ⇌ 12 Oxidized-ferredoxins + 40 ADP + 40 Phosphate + 2 NH3 + 26 H+ + 3 H2 in the cytosol. rxn41598_c (EC 1.18.6.2), no gene assigned.
- Acetyl-CoA + Glycine + H2 → CoA + L-Threonine in the cytosol. Threonine dehydrogenase, no gene assigned.
- 1,2-Diacyl-sn-glycerol ditetradecanoyl + UDP-glucose ⇌ Monoglucosyl-1,2 dimyristoylglycerol + UDP in the cytosol. myristoyl-UDP-glucosyltransferase (monoglucosyl), no gene assigned.
- UDP-glucose + Monoglucosyl-1,2 dimyristoylglycerol ⇌ Diglucosyl-1,2 dimyristoylglycerol + UDP in the cytosol. myristoyl-UDP-glucosyltransferase (diglucosyl), no gene assigned.
- 0.005 Phosphatidylglycerophosphate ditetradecanoyl + 0.005 Phosphatidylglycerophosphate dihexadecanoyl + 0.005 Phosphatidylglycerol dioctadecanoyl + 0.005 Diglucosyl-1,2 dipalmitoylglycerol + 0.005 Diglucosyl-1,2 dimyristoylglycerol + 0.005 Monoglucosyl-1,2 dipalmitoylglycerol + 0.005 Monoglucosyl-1,2 dimyristoylglycerol → Lipid in the cytosol. Lipid composition, no gene assigned.
- 3 O2 + 6 H+ + ProtoporphyrinogenIX ⇌ 6 H2O + Protoporphyrin in the cytosol. Protoporphyrinogen oxidase (EC 1.3.3.4), no gene assigned.
- ProtoporphyrinogenIX ⇌ 6 H+ + Protoporphyrin in the cytosol. protoporphyrinogen oxidase anaerobic, no gene assigned.
- CDP-1,2-dihexadecanoylglycerol + Glycerol-3-phosphate ⇌ Phosphatidylglycerophosphate dihexadecanoyl + CMP in the cytosol. Phosphatidylglycerol synthase (n-C16:0) (EC 2.7.8.5), no gene assigned.
- ATP + UDP-MurNAc + L-alanine-D-glutamate-meso-2,6-diaminoheptanedioate-D-alanine ⇌ UDP-N-acetylmuramoyl-L-alanyl-D-gamma-glutamyl-meso-2,6-diaminopimelate-D-alanine + ADP + Phosphate + H+ in the cytosol. UDP-N-acetylmuramate:L-alanyl-gamma-D-glutamyl-meso-diaminopimelate-D-alanine ligase, no gene assigned.
- UDP-N-acetylmuramoyl-L-alanyl-D-gamma-glutamyl-meso-2,6-diaminopimelate-D-alanine + H2O ⇌ D-Alanine + UDP-N-acetylmuramoyl-L-alanyl-D-gamma-glutamyl-meso-2-6-diaminopimelate in the cytosol. UDP-N-acetylmuramoyl-L-alanyl-D-gamma-glutamyl-meso-2,6-diaminopimelate-D-alanine L,D-carboxypeptidase, no gene assigned.
- N-Acetyl-beta-D-mannosaminyl-1,4-N-acetyl-D- glucosaminyldiphosphoundecaprenol + CDPglycerol → CMP + Teichoic acid in the cytosol. Teichoic acid biosynthesis, no gene assigned.
- 0.05 Teichoic acid + 1.5 generic peptidoglycan (mass) → Cell Wall polymer in the cytosol. Gram positive cell wall biosynthesis, no gene assigned.
- L-Prolinylglycine + H2O → Glycine + 2 H+ + L-Proline in the cytosol. aminopeptidase (pro-gly) (EC 3.4.11.2), no gene assigned.
- CDP-1,2-ditetradecanoylglycerol + H2O ⇌ 1,2-ditetradecanoyl-sn-glycerol 3-phosphate + CMP + H+ in the cytosol. CDP-Diacylglycerol pyrophostatase (n-C14:0) (EC 3.6.1.26), no gene assigned.
- ATP + 1,2-Diacyl-sn-glycerol ditetradecanoyl ⇌ ADP + 1,2-ditetradecanoyl-sn-glycerol 3-phosphate in the cytosol. diacylglycerol kinase (n-C14:0) (EC 2.7.1.107), no gene assigned.
- H+ + Myristoyl-CoA + 1-tetradecanoyl-sn-glycerol 3-phosphate ⇌ CoA + 1,2-ditetradecanoyl-sn-glycerol 3-phosphate in the cytosol. myristoyl-1-acylglycerol-3-phosphate O-acyltransferase (EC 2.3.1.51), no gene assigned.
- 3 Quinolinate + H+ + 5 PRPP → 6 PPi + 13 CO + 3 Nicotinate ribonucleotide in the cytosol. Nicotinate Nucleotide Pyrophosphate Phosphoribosyltransferase Carboxylating, no gene assigned.
- ATP + CoA + tetracosanoate → Lignoceroyl-CoA + PPi + AMP + H+ in the cytosol. fatty-acid--CoA ligase (n-C24:0), peroxisomal, no gene assigned.
- 3 H2O + 3 NAD + 3 O2 + 3 CoA + Lignoceroyl-CoA ⇌ 3 NADH + 3 Acetyl-CoA + 3 H2O2 + 3 H+ + strcoa in the cytosol. fatty acid oxidation (tetradecansoyl-CoA), peroxisomal, no gene assigned.
- Tetradecenoyl-CoA + 6 H2O + 6 NAD + 5 O2 + 6 CoA ⇌ 6 NADH + 7 Acetyl-CoA + 5 H2O2 + 7 H+ in the cytosol. Fatty acid oxidation (double bond on odd num. carbon), peroxisomal, no gene assigned.
- H+ + strcoa + 1-octadecanoyl-sn-glycerol 3-phosphate ⇌ CoA + 1,2-dioctadecanoyl-sn-glycerol 3-phosphate in the cytosol. stearoyl-1-acylglycerol-3-phosphate O-acyltransferase (EC 2.3.1.51), no gene assigned.
- cardiolipin tetraoctadecanoyl + H2O ⇌ 1,2-dioctadecanoyl-sn-glycerol 3-phosphate + Phosphatidylglycerol dioctadecanoyl in the cytosol. cardiolipin hydrolase (periplasm, n-C18:0), no gene assigned.
- 2 Phosphatidylglycerol dioctadecanoyl ⇌ cardiolipin tetraoctadecanoyl + Glycerol in the cytosol. cardiolipin synthase (periplasmic, n-C18:0), no gene assigned.
- ADP + GTP + H+ ⇌ H2O + Phosphate + AppppA in the cytosol. 5',5'''-P-1,P-4-tetraphosphate phosphorylase, no gene assigned.
- NH3 + ribose-5-phosphate + Glyceraldehyde3-phosphate → Pyridoxal phosphate + 4 H2O + Phosphate + H+ in the cytosol. Pyridoxal 5'-Phosphate Synthase (Glutamine Hydrolyzing) (EC 4.3.3.6), no gene assigned.
- Ornithine + p-hydroxyphenylpyruvate ⇌ L-Tyrosine + L-Glutamate5-semialdehyde in the cytosol. Ornithine Ketoacid Aminotransferase (EC 2.6.1.13), no gene assigned.
- Fructoselysine 6-phosphate + H2O ⇌ L-Lysine + 6-O-phosphonato-alpha-D-glucopyranose in the cytosol. R08125 (EC 3.5.-.-), no gene assigned.
- NADP + 6-O-phosphonato-alpha-D-glucopyranose ⇌ NADPH + H+ + 6-phospho-D-glucono-1-5-lactone in the cytosol. Glucose 6-Phosphate Dehydrogenase (G6P-A) (EC 1.1.1.49), encoded by gva:HMPREF0424_0185.
- 3 H2O + 3 NADPH + Selenide ⇌ 3 NADP + 10 H+ + Selenite in the cytosol. Hydrogen selenide:NADP+ oxidoreductase (EC 1.8.1.2), no gene assigned.
- 3 H2O + Selenide + 6 Oxidizedferredoxin ⇌ 7 H+ + Selenite + 6 Reducedferredoxin in the cytosol. Hydrogen-sulfide:ferredoxin oxidoreductase (EC 1.8.7.1), no gene assigned.
- Myristoyl-CoA + Glycerol-3-phosphate ⇌ 1-tetradecanoyl-sn-glycerol 3-phosphate + CoA in the cytosol. myristoyl-glycerol-3-phosphate O-acyltransferase (EC 2.3.1.15), no gene assigned.
- ATP + NH3 + L-Aspartate → L-Asparagine + ADP + Phosphate + H+ in the cytosol. L-Aspartate:ammonia ligase (ADP-forming) (EC 6.3.1.4), no gene assigned.
- UTP + N-Acetyl-D-glucosamine1-phosphate ⇌ PPi + UDP-N-acetyl-D-mannosamine in the cytosol. Utp-Monosaccharide-1-Phosphate Uridylyltransferase (EC 2.7.7.64), no gene assigned.
- 0.5 CTP + 0.5 UTP + 2 ATP + 0.5 GTP + H2O → RNA transcription + 2 ADP + 2 Phosphate + PPi in the cytosol. RNA transcription, no gene assigned.
- Glycerol-3-phosphate + CDP-1,2-ditetradecanoylglycerol ⇌ Phosphatidylglycerophosphate ditetradecanoyl + CMP in the cytosol. Phosphatidylglycerol synthase (n-C14:0) (EC 2.7.8.5), no gene assigned.
- 7 Isopentenyldiphosphate + Farnesyldiphosphate ⇌ 7 PPi + 7 H+ + (E,E,E,E,E,E,E,Z,Z) Decaprenyl diphosphate in the cytosol. Decaprenyl diphosphate synthase, no gene assigned.
- (E,E,E,E,E,E,E,Z,Z) Decaprenyl diphosphate + Isopentenyldiphosphate ⇌ PPi + H+ + Bactoprenyl diphosphate in the cytosol. undecaprenyl-diphosphate synthase, no gene assigned.
- NADPH + O2 + 2 H+ + Myristoyl-CoA ⇌ 2 H2O + NADP + Tetradecenoyl-CoA in the cytosol. Myristicoyl-CoA desaturase (n-C14:0CoA -> n-C14:1CoA), no gene assigned.
- Isopentenyldiphosphate + Farnesylfarnesylgeraniol → Solanesyl diphosphate + PPi + H+ in the cytosol. (E)-Octaprenyl-Diphosphate:Isopentenyl-Diphosphate Octaprenyltranstransferase (EC 2.5.1.-, 2.5.1.84, 2.5.1.85), no gene assigned.
- Solanesyl diphosphate + Isopentenyldiphosphate → (2E,6E,10E,14E,18E,22E,26E,30E,34E)-3,7,11,15,19,23,27,31,35,39-decamethyltetraconta-2,6,10,14,18,22,26,30,34,38-decaen-1-yl diphosphate + PPi + H+ in the cytosol. OPPSYN-RXN (EC 2.5.1.-), no gene assigned.
- Isopentenyldiphosphate + (2E,6E,10E,14E,18E,22E,26E,30E,34E)-3,7,11,15,19,23,27,31,35,39-decamethyltetraconta-2,6,10,14,18,22,26,30,34,38-decaen-1-yl diphosphate → PPi + H+ + Bactoprenyl diphosphate in the cytosol. undecaprenyl-diphosphate synthase, no gene assigned.
- 1,2-Diacyl-sn-glycerol dihexadecanoyl + UDP-glucose ⇌ UDP + Monoglucosyl-1,2 dipalmitoylglycerol in the cytosol. palmitoyl-UDP-glucosyltransferase (monoglucosyl), no gene assigned.
- Monoglucosyl-1,2 dipalmitoylglycerol + UDP-glucose ⇌ Diglucosyl-1,2 dipalmitoylglycerol + UDP in the cytosol. palmitoyl-UDP-glucosyltransferase (diglucosyl), no gene assigned.
- ATP + 1,2-Diacyl-sn-glycerol dihexadecanoyl ⇌ ADP + 1,2-dihexadecanoyl-sn-glycerol 3-phosphate in the cytosol. diacylglycerol kinase (n-C16:0) (EC 2.7.1.107), no gene assigned.
- 1-hexadecanoyl-sn-glycerol 3-phosphate + Palmitoyl-CoA ⇌ 1,2-dihexadecanoyl-sn-glycerol 3-phosphate + CoA in the cytosol. palmitoyl-1-acylglycerol-3-phosphate O-acyltransferase (EC 2.3.1.51), no gene assigned.
- CDP-1,2-dihexadecanoylglycerol + H2O ⇌ CMP + H+ + 1,2-dihexadecanoyl-sn-glycerol 3-phosphate in the cytosol. CDP-Diacylglycerol pyrophostatase (n-C16:0) (EC 3.6.1.26), no gene assigned.
- UTP + 6-O-phosphonato-beta-D-fructofuranose ⇌ UDP + H+ + 1,6-di-O-phosphonato-beta-D-fructofuranose in the cytosol. UTP:D-fructose-6-phosphate 1-phosphotransferase (EC 2.7.1.11), no gene assigned.
- CTP + 6-O-phosphonato-beta-D-fructofuranose ⇌ 1,6-di-O-phosphonato-beta-D-fructofuranose + H+ + CDP in the cytosol. CTP:D-fructose-6-phosphate 1-phosphotransferase (EC 2.7.1.11), no gene assigned.
- Undecaprenyl-diphospho-N-acetylmuramoyl-(N-acetylglucosamine)-L-alanyl-gamma-D-glutamyl-L-lysyl-D-alanyl-D-alanine + Undecaprenyl-diphospho-N-acetylmuramoyl--N-acetylglucosamine-L-ala-D-glu-meso-2-6-diaminopimeloyl-D-ala-D-ala + 4 ATP + H2O → generic peptidoglycan (mass) + Bactoprenyl diphosphate + 0.5 D-Alanine + 4 ADP + 4 Phosphate in the cytosol. Peptidoglycan synthesis, no gene assigned.
- H2O + CoA → Adenosine 3-5-bisphosphate + 2 H+ + Phosphopantetheine in the cytosol. AcylCarrierProteinSynthase, no gene assigned.
- Adenosine 3-5-bisphosphate + H2O → Phosphate + AMP in the cytosol. 3'(2'),5'-BISPHOSPHATE-NUCLEOTIDASE-RXN (EC 3.1.3.7), encoded by gva:HMPREF0424_0442 or kst:KSMBR1_2007 or dal:Dalk_2742.
- 2 K+ [extracellular] + H2O [extracellular] + ATP [cytosol] + 3 Na+ [extracellular] ⇌ ADP [cytosol] + Phosphate [cytosol] + H+ [cytosol] + 2 K+ [cytosol] + 3 Na+ [cytosol]. Sodium Pump (EC 3.6.3.9, 7.2.2.l), no gene assigned.
- dATP + 0.5 dCTP + TTP + 0.5 dGTP + 4 ATP + H2O → DNA replication + 4 ADP + 4 Phosphate + PPi in the cytosol. DNA replication, no gene assigned.
- H+ + Glycerol-3-phosphate + Palmitoyl-CoA ⇌ CoA + 1-hexadecanoyl-sn-glycerol 3-phosphate in the cytosol. Glycerol-3-Phosphate: Acyl-Coa Acyltransferase (16:0) (EC 2.3.1.15), no gene assigned.